Nicotinate and nicotinamide metabolism in Clostridium botulinum BKT015925
Subsystem of Path2Models BMID000000140584, a genome-scale metabolic model of Clostridium botulinum BKT015925. It holds 17 reactions and 15 genes.
The model assigns no subsystems; reactions are grouped by the KEGG pathway of their KEGG reaction, so a group may be only a fragment of its pathway. Arrows are two-way because the pipeline did not curate directions.

- H(+) + nicotinamide + alpha-D-ribose 1-phosphate(2-) <=> beta-nicotinamide D-riboside + phosphate in the intracellular. N-Ribosylnicotinamide:orthophosphate ribosyltransferase (EC 2.4.2.1), encoded by CbC4_0670 or CbC4_1608. KEGG R02294.
- H2O + beta-nicotinamide D-ribonucleotide <=> beta-nicotinamide D-riboside + phosphate in the intracellular. Nicotinamide ribonucleotide phosphohydrolase (EC 3.1.3.5), encoded by MetaCyc_GHKW_697_MONOMER or MetaCyc_GHKW_2394_MONOMER. KEGG R02323.
- H2O + nicotinamide <=> NH4(+) + nicotinate in the intracellular. Nicotinamide amidohydrolase (EC 3.5.1.19), encoded by MetaCyc_GHKW_1659_MONOMER. KEGG R01268.
- H(+) + nicotinate + alpha-D-ribose 1-phosphate(2-) <=> beta-D-ribosylnicotinate + phosphate in the intracellular. Nicotinate D-ribonucleoside:orthophosphate ribosyltransferase (EC 2.4.2.1), encoded by CbC4_0670 or CbC4_1608. KEGG R02295.
- H(+) + nicotinate + 5-phosphoribosyl diphosphate <=> diphosphate(3-) + nicotinate beta-D-ribonucleotide in the intracellular. Nicotinate D-ribonucleotide:diphosphate phosphoribosyltransferase (EC 2.4.2.11), encoded by CbC4_0811 or MetaCyc_GHKW_835_MONOMER. KEGG R01724.
- H2O + deamido-NAD(2-) <=> 2 H(+) + AMP + nicotinate beta-D-ribonucleotide in the intracellular. Deamino-NAD+ nucleotidohydrolase (EC 3.6.1.22, 3.6.1.9), encoded by CbC4_2516. KEGG R03004.
- H(+) + nicotinate beta-D-ribonucleotide + ATP <=> diphosphate(3-) + deamido-NAD(2-) in the intracellular. ATP:nicotinamide-nucleotide adenylyltransferase (EC 2.7.7.1, 2.7.7.18), encoded by CbC4_1851 or MetaCyc_GHKW_1881_MONOMER. KEGG R03005.
- H2O + ATP + deamido-NAD(2-) + L-glutamine zwitterion <=> H(+) + diphosphate(3-) + AMP + NAD(+) + L-glutamate in the intracellular. Deamido-NAD+:L-glutamine amido-ligase (AMP-forming) (EC 6.3.1.5, 6.3.5.1), encoded by CbC4_1878 or MetaCyc_GHKW_1908_MONOMER. KEGG R00257.
- H2O + NAD(+) <=> 2 H(+) + AMP + beta-nicotinamide D-ribonucleotide in the intracellular. NAD+ phosphohydrolase (EC 3.6.1.22, 3.6.1.9, 6.5.1.2), encoded by CbC4_2516 or MetaCyc_GHKW_1990_MONOMER. KEGG R00103.
- H(+) + ATP + beta-nicotinamide D-ribonucleotide <=> diphosphate(3-) + NAD(+) in the intracellular. ATP:nicotinamide-nucleotide adenylyltransferase (EC 2.7.7.1, 2.7.7.18), encoded by CbC4_1851. KEGG R00137.
- H(+) + NADP(+) + ADP <=> ATP + NAD(+) in the intracellular. ATP:NAD+ 2'-phosphotransferase (EC 2.7.1.23), encoded by CbC4_1263 or MetaCyc_GHKW_1295_MONOMER. KEGG R00104.
- H(+) + diphosphate(3-) + AMP + NAD(+) <=> NH4(+) + ATP + deamido-NAD(2-) in the intracellular. deamido-NAD+:ammonia ligase (AMP-forming) (EC 6.3.1.5, 6.3.5.1), encoded by CbC4_1878 or MetaCyc_GHKW_1908_MONOMER. KEGG R00189.
- NADPH + NAD(+) <=> NADH(2-) + NADP(+) in the intracellular. NADPH:NAD+ oxidoreductase (EC 1.6.1.1, 1.6.1.2), encoded by CbC4_1263. KEGG R00112.
- H2O + NADP(+) <=> NAD(+) + phosphate in the intracellular. NADP+ 2'-phosphohydrolase (EC 3.1.3.-), encoded by MetaCyc_GHKW_2394_MONOMER. KEGG R00118.
- 2 H(+) + 5-phosphoribosyl diphosphate + quinolinate(2-) <=> diphosphate(3-) + CO(2) + nicotinate beta-D-ribonucleotide in the intracellular. Nicotinate-nucleotide:pyrophosphate phosphoribosyltransferase (carboxylating) (EC 2.4.2.19), no gene assigned. KEGG R03348.
- H(+) + hydrogen peroxide + Iminoaspartate <=> dioxygen + L-aspartate(1-) in the intracellular. L-aspartate:oxygen oxidoreductase (EC 1.4.3.16), no gene assigned. KEGG R00481.
- Iminoaspartate + glycerone phosphate <=> 2 H2O + quinolinate(2-) + phosphate in the intracellular. glycerone phosphate:iminosuccinate alkyltransferase (cyclizing) (EC 2.5.1.72), no gene assigned. KEGG R04292.